One subsystem of Mus musculus (SchroederLabWSU/ecMMU1868-TPS), a genome-scale metabolic model of Mus musculus: 56 reactions and 23 genes.

1. Acetylornithine deacetylase, EC 3.5.1.14, 3.5.1.16
   N(2)-Acetyl-L-Ornithine + H2O → Acetate + Ornithine  (cytoplasm)
   Genes: Acy1

2. Aspartoacylase (reversible)
   Acetate + L-Asparagine → N-Acetyl-L-Asparagine + H2O  (cytoplasm)
   Genes: Acy3

3. Aspartoacylase
   N-Acetyl-L-Asparagine + H2O → Acetate + L-Asparagine  (cytoplasm)
   Genes: Acy3

4. Glycine amidinotransferase (c) (reversible), EC 2.1.4.1
   Guanidinoacetic Acid + Ornithine → L-Arginine + Glycine  (cytoplasm)
   Genes: Gatm

5. Arginase, EC 3.5.3.1
   L-Arginine + H2O → Ornithine + Urea  (cytoplasm)
   Genes: Arg1

6. Ornithine Decarboxylase, EC 4.1.1.17
   H+ + Ornithine → CO2 + Putrescine  (cytoplasm)
   Genes: Odc1

7. Spermidine synthase, EC 2.5.1.16
   S-Adenosylmethioninamine + Putrescine → 5-Methylthioadenosine + H+ + Spermidine  (cytoplasm)
   Genes: Srm

8. Deoxyhypusine Synthase, EC 2.5.1.46
   NAD+ + Spermidine → Dehydrospermidine + H+ + NADH  (cytoplasm)

9. Deoxyhypusine Synthase (reversible), EC 2.5.1.46
   Dehydrospermidine + H+ + NADH → NAD+ + Spermidine  (cytoplasm)

10. Spermidine acetyltransferase, EC 2.3.1.57
   Acetyl Coenzyme A + Spermidine → N(1)-Acetylspermidine + CoA + H+  (cytoplasm)

11. Spermidine acetyltransferase (reversible), EC 2.3.1.57
   N(1)-Acetylspermidine + CoA + H+ → Acetyl Coenzyme A + Spermidine  (cytoplasm)

12. Spermidine acetyltransferase (N8), EC 2.3.1.57, 2.6.1.29
   Acetyl Coenzyme A + Spermidine → CoA + H+ + N(8)-Acetylspermidine  (cytoplasm)

13. Spermidine acetyltransferase (N8) (reversible), EC 2.3.1.57, 2.6.1.29
   CoA + H+ + N(8)-Acetylspermidine → Acetyl Coenzyme A + Spermidine  (cytoplasm)

14. Spermine synthase, EC 2.5.1.16, 2.5.1.22
   S-Adenosylmethioninamine + Spermidine → 5-Methylthioadenosine + H+ + Spermine  (cytoplasm)
   Genes: Sms

15. Spermine synthase, EC 2.5.1.16, 2.5.1.22
   S-Adenosylmethioninamine + Spermidine → 5-Methylthioadenosine + H+ + Spermine  (cytoplasm)
   Genes: Srm

16. Deoxyhypusine Synthase
   Dehydrospermidine → Trimethylenediaminium + 1-Pyrroline  (cytoplasm)

17. Deoxyhypusine Synthase (reversible)
   Trimethylenediaminium + 1-Pyrroline → Dehydrospermidine  (cytoplasm)

18. RE0691 (reversible), EC 2.6.1.82
   1-Pyrroline + H2O → 4-Aminobutanal  (cytoplasm)

19. RE0691, EC 2.6.1.82
   4-Aminobutanal → 1-Pyrroline + H2O  (cytoplasm)

20. Urea transport via diffusion
   Urea [cytoplasm] → Urea [mitochondrion]
   Genes: Aqp9

21. Urea transport via diffusion (reversible)
   Urea [mitochondrion] → Urea [cytoplasm]
   Genes: Aqp9

22. Arginase, EC 3.5.3.1
   L-Arginine + H2O → Ornithine + Urea  (cytoplasm)
   Genes: Arg2

23. Glycine amidinotransferase (c), EC 2.1.4.1
   L-Arginine + Glycine → Guanidinoacetic Acid + Ornithine  (cytoplasm)
   Genes: Gatm

24. Guanidinoacetate N-methyltransferase (c), EC 2.1.1.2
   S-Adenosyl-L-Methionine + Guanidinoacetic Acid → S-Adenosyl-L-Homocysteine + Creatine + H+  (cytoplasm)
   Genes: Gamt

25. Guanidinoacetate N-methyltransferase (c) (reversible), EC 2.1.1.2
   S-Adenosyl-L-Homocysteine + Creatine + H+ → S-Adenosyl-L-Methionine + Guanidinoacetic Acid  (cytoplasm)
   Genes: Gamt

26. ATP Creatine kinase (c), EC 2.7.3.2
   ATP + Creatine → ADP + H+ + Phosphocreatine  (cytoplasm)
   Genes: Ckb

27. Creatinine synthase
   Phosphocreatine → Creatinine + Orthophosphate  (cytoplasm)

28. ATP Creatine kinase (c), EC 2.7.3.2
   ATP + Creatine → ADP + H+ + Phosphocreatine  (cytoplasm)
   Genes: Ckm

29. Creatine transport to/from mitochondria via diffusion
   Creatine [cytoplasm] → Creatine [mitochondrion]

30. ATP Creatine kinase, EC 2.7.3.2
   ATP + Creatine → ADP + H+ + Phosphocreatine  (mitochondrion)
   Genes: Ckmt1

31. Phosphocreatine transport to/from mitochondria via diffusion
   Phosphocreatine [mitochondrion] → Phosphocreatine [cytoplasm]

32. ATP Creatine kinase, EC 2.7.3.2
   ATP + Creatine → ADP + H+ + Phosphocreatine  (mitochondrion)
   Genes: Ckmt2

33. Arginase (m), EC 3.5.3.1
   L-Arginine + H2O → Ornithine + Urea  (mitochondrion)
   Genes: Arg2

34. Ornithine carbamoyltransferase, irreversible, EC 2.1.3.3
   Carbamoyl Phosphate + Ornithine → L-Citrulline + H+ + Orthophosphate  (mitochondrion)
   Genes: Otc

35. L-Ornithine:2-oxo-acid aminotransferase, EC 2.6.1.13
   2-Oxoglutarate + Ornithine → L-Glutamate 5-Semialdehyde + L-Glutamate  (mitochondrion)
   Genes: Oat

36. L-Ornithine:2-oxo-acid aminotransferase (reversible), EC 2.6.1.13
   L-Glutamate 5-Semialdehyde + L-Glutamate → 2-Oxoglutarate + Ornithine  (mitochondrion)
   Genes: Oat

37. L-Glutamate 5-semialdehyde:NAD+ oxidoreductase Arginine and proline metabolism EC:1.5.1.12, EC 1.2.1.88
   L-Glutamate 5-Semialdehyde + H2O + NAD+ → L-Glutamate + 2 H+ + NADH  (mitochondrion)
   Genes: Aldh4a1

38. N acteylglutamate synthase  mitochondrial, EC 2.3.1.1
   Acetyl Coenzyme A + L-Glutamate → N-Acetyl-L-Glutamate + CoA + H+  (mitochondrion)
   Genes: Nags

39. Glutamate 5-kinase (m), EC 2.7.2.11
   ATP + L-Glutamate → ADP + L-Glutamate 5-Phosphate  (mitochondrion)
   Genes: Aldh18a1

40. Glutamate-5-semialdehyde dehydrogenase, mitochondria, EC 1.2.1.41
   L-Glutamate 5-Phosphate + H+ + NADPH → L-Glutamate 5-Semialdehyde + NADP+ + Orthophosphate  (mitochondrion)
   Genes: Aldh18a1

41. L-Glutamate 5-semialdehyde:NAD+ oxidoreductase Arginine and proline metabolism EC:1.5.1.12 (reversible), EC 1.2.1.88
   L-Glutamate + 2 H+ + NADH → L-Glutamate 5-Semialdehyde + H2O + NAD+  (mitochondrion)
   Genes: Aldh4a1

42. Carbamoyl phosphate synthase (ammonia), EC 6.3.4.16
   2 ATP + CO2 + H2O + Ammonium → 2 ADP + Carbamoyl Phosphate + 3 H+ + Orthophosphate  (mitochondrion)
   Genes: Cps1

43. L-glutamate 5-semialdehyde dehydratase (spontaneous)
   L-Glutamate 5-Semialdehyde → 1-Pyrroline-5-Carboxylate + H2O + H+  (cytoplasm)

44. RE0688
   H2O + Oxygen + Spermine → Spermine Monoaldehyde + Hydrogen Peroxide + Ammonium  (extracellular)
   Genes: Aoc1

45. RE0827
   Spermine Monoaldehyde + H2O + Oxygen → Spermine Dialdehyde + Hydrogen Peroxide + Ammonium  (extracellular)
   Genes: Aoc1

46. RE0689
   H2O + Oxygen + Spermidine → Spermidine Monoaldehyde 2 + Hydrogen Peroxide + Ammonium  (extracellular)
   Genes: Aoc1

47. RE0690
   Spermidine Monoaldehyde 2 + H2O + Oxygen → Spermidine Dialdehyde + Hydrogen Peroxide + Ammonium  (extracellular)
   Genes: Aoc1

48. RE0828
   H2O + Oxygen + Spermidine → Spermidine Monoaldehyde 1 + Hydrogen Peroxide + Ammonium  (extracellular)
   Genes: Aoc1

49. RE3367
   Spermidine Monoaldehyde 1 + H2O + Oxygen → Spermidine Dialdehyde + Hydrogen Peroxide + Ammonium  (extracellular)
   Genes: Aoc1

50. Sarcosine dehydrogenase (m)
   FAD + Sarcosine + 5,6,7,8-Tetrahydrofolate → FADH2 + Glycine + 5,10-Methylenetetrahydrofolate  (mitochondrion)
   Genes: Sardh

51. L-Glutamine:pyruvate aminotransferase Glutamate metabolism EC:2.6.1.15
   L-Glutamine + Pyruvate → 2-Oxoglutaramate + L-Alanine  (cytoplasm)

52. 2-Oxoglutaramate amidohydrolase Glutamate metabolism EC:3.5.1.3, EC 3.5.1.111
   2-Oxoglutaramate + H2O → 2-Oxoglutarate + Ammonium  (cytoplasm)
   Genes: Nit2

53. Alanine Transaminase, EC 2.6.1.42
   (S)-2-Aminobutanoate + 2-Oxoglutarate → 2-Oxobutanoate + L-Glutamate  (cytoplasm)

54. Alanine Transaminase (reversible), EC 2.6.1.42
   2-Oxobutanoate + L-Glutamate → (S)-2-Aminobutanoate + 2-Oxoglutarate  (cytoplasm)

55. L-Glutamine:pyruvate aminotransferase Glutamate metabolism EC:2.6.1.15
   L-Glutamine + Pyruvate → 2-Oxoglutaramate + L-Alanine  (mitochondrion)

56. 2-Oxoglutaramate amidohydrolase Glutamate metabolism EC:3.5.1.3, EC 3.5.1.111
   2-Oxoglutaramate + H2O → 2-Oxoglutarate + Ammonium  (mitochondrion)
   Genes: Nit2

Genes: Nags, Acy1, Arg1, Arg2, Ckmt1, Ckmt2, Ckb, Ckm, Cps1, Aldh18a1, Gamt, Gatm, Otc, Odc1, Oat, Aoc1, Acy3, Sardh, Srm, Sms, Aqp9, Aldh4a1, Nit2

Subsystem: Urea cycle